Bile acid metabolism in Escherichia coli KTE39
Subsystem of AGORA2 Escherichia coli KTE39, a genome-scale metabolic model of Escherichia coli KTE39, version 2.01. It holds 6 reactions and 2 genes.

reaction | equation | compartment | EC | gene rule | PMID
7-alpha-hydroxysteroid dehydrogenase | Cholate + NAD+ ⇌ 3alpha,12alpha-Dihydroxy-7-oxo-5beta-cholanate + H+ + NADH | cytosol | - | - | -
7-alpha hydroxysteroid dehydrogenase, NAD+ dependent, cholate specific, periplasmatic | Cholate [periplasm] + NAD+ [cytosol] ⇌ 3alpha,12alpha-Dihydroxy-7-oxo-5beta-cholanate [periplasm] + H+ [cytosol] + NADH [cytosol] | several | - | - | -
7-alpha hydroxysteroid dehydrogenase, NAD+ dependent, chenodeoxycholate specific, periplasmatic | chenodeoxycholate [periplasm] + NAD+ [cytosol] ⇌ 7-Dehydrochenodeoxycholate [periplasm] + H+ [cytosol] + NADH [cytosol] | several | - | - | -
Glycodeoxycholate hydrolysis by bile salt hydrolase (EC 3.5.1.24), periplasmatic | Glycodeoxycholic Acid + H2O → deoxycholic acid + Glycine + H+ | periplasm | - | - | -
rxn03289 | 3alpha,7alpha,12alpha,24-Tetrahydroxy-5beta-cholestanoyl-CoA + NAD+ ⇌ 3alpha,7alpha,12alpha-trihydroxy-24-oxo-5beta-cholestan-26-oyl-CoA(4-) + H+ + NADH | cytosol | - | WG9_RS01415 or WG9_RS09235 | -
Taurodeoxycholate hydrolysis by bile salt hydrolase (EC 3.5.1.24), periplasmatic | H2O + Taurodeoxycholic acid → deoxycholic acid + Taurine | periplasm | - | - | -